One subsystem of 1114_or_mb1_mdr_rdr_dp_mb2_lib_bz_fix (JorgeAEP/JorgeEspejel_MasterThesis), a genome-scale metabolic model of an organism or community that the file does not name: 18 reactions and 8 genes.
The model file names no subsystems; reactions are grouped by the subsystem or pathway that their identifiers have in BiGG, VMH, KEGG or MetaCyc, so a group may be only a fragment of its pathway.

- (S)-2-Acetolactate -> 2-Oxo-3-hydroxyisovalerate in the cytosol. 2-Acetolactate methylmutase, encoded by OCMEHE_01816.
- (R)-2,3-Dihydroxy-3-methylbutanoate + NADP+ <-> 2-Oxo-3-hydroxyisovalerate + H+ + NADPH in the cytosol. (R)-2,3-Dihydroxy-3-methylbutanoate:NADP+ oxidoreductase, encoded by OCMEHE_01816.
- Gly asn L + H2O <-> L-Asparagine + Glycine in the cytosol. Aminopeptidase, encoded by OCMEHE_01583.
- Gly asp L + H2O <-> L-Aspartate + Glycine in the cytosol. Aminopeptidase, encoded by OCMEHE_01583.
- Ala L asp L + H2O <-> L-Alanine + L-Aspartate in the cytosol. Aminopeptidase, encoded by OCMEHE_01583.
- L-Alanine + H2O + NAD+ -> H+ + NADH + Ammonium + Pyruvate in the cytosol. L-alanine dehydrogenase (EC 1.4.1.1), encoded by OCMEHE_01960. Rhea 18405, 18406; KEGG R00396; MetaNetX MNXR95687.
- H+ + H2O + Met L ala L C8H16N2O3S <-> L-Alanine + L-Methionine in the cytosol. Aminopeptidase, encoded by OCMEHE_01583.
- Ala L glu L + H2O <-> L-Alanine + L-Glutamate in the cytosol. Aminopeptidase, encoded by OCMEHE_01583.
- Gly glu L + H2O <-> L-Glutamate + Glycine in the cytosol. Aminopeptidase, encoded by OCMEHE_01583.
- N2-Acetyl-L-ornithine + L-Glutamate <-> N-Acetyl-L-glutamate + Ornithine in the cytosol. Ornithine transacetylase (EC 2.3.1.35), encoded by OCMEHE_02968. Rhea 15349, 15350; KEGG R02282; MetaNetX MNXR102221.
- H2O + Gly pro L C7H12N2O3 -> Glycine + H+ + L-Proline in the cytosol. Aminopeptidase, encoded by OCMEHE_01583.
- H2O + Proline-histidine-glutamine tripeptide -> L-Glutamate + L-Histidine + L-Proline in the cytosol. Aminopeptidase, encoded by OCMEHE_01583.
- H2O + Serine-glutamine-glycine tripeptide -> L-Glutamate + Glycine + L-Serine in the cytosol. Aminopeptidase, encoded by OCMEHE_01583.
- S-Adenosyl-L-homocysteine + H+ + 5 Methyltetrahydropteroyltri L glutamate C25H36N8O12 <-> S-Adenosyl-L-methionine + Tetrahydropteroyltri L glutamate C24H34N8O12 in the cytosol. 5-methyltetrahydropteroyltriglutamate methyltransferase, no gene assigned.
- Glyceraldehyde 3-phosphate + L-Glutamine + Alpha-D-Ribose 5-phosphate -> L-Glutamate + 3 H2O + H+ + Pyridoxal 5'-phosphate + Phosphate in the cytosol. Pyridoxal-5-phosphate synthase, encoded by OCMEHE_02850 and OCMEHE_02851. MetaNetX MNXR103011.
- H2O + 1-(5-Phosphoribosyl)-ATP -> Diphosphate + 1-(5-Phosphoribosyl)-AMP + H+ in the cytosol. Phosphoribosyl-ATP pyrophosphatase, encoded by OCMEHE_02795.
- H2O + L-Threonine O-3-phosphate <-> Phosphate + L-Threonine in the cytosol. Phospho-threonine phosphatase, no gene assigned.
- L-Glutamate 5-semialdehyde + H2O + NAD+ -> L-Glutamate + 2 H+ + NADH in the cytosol. PUTA3 (EC 1.2.1.88, 1.5.1.12), encoded by OCMEHE_01093. Rhea 30235, 30236; KEGG R00245; MetaNetX MNXR103352.

Genes: OCMEHE_01816, OCMEHE_01960, OCMEHE_01583, OCMEHE_02968, OCMEHE_02850, OCMEHE_02851, OCMEHE_02795, OCMEHE_01093

Subsystem: Amino Acid Metabolism